One subsystem of SRR9274659.asm1 (Gibbons-Lab/2021_microbiome_course_data), a genome-scale metabolic model of an organism or community that the file does not name: 5 reactions and 7 genes.
The model file names no subsystems; reactions are grouped by the subsystem or pathway that their identifiers have in BiGG, VMH, KEGG or MetaCyc, so a group may be only a fragment of its pathway.

- Crotonoyl-CoA + H+ + NADH => Butanoyl-CoA + NAD+ in the cytosol. Acyl-CoA dehydrogenase (butanoyl-CoA) (EC 1.3.1.44, 1.3.1.9, 1.3.99.2), encoded by k141_6_29.
- H+ + Trans-Hex-2-enoyl-CoA + NADH <=> Hexanoyl-CoA (n-C6:0CoA) + NAD+ in the cytosol. Acyl-CoA dehydrogenase (hexanoyl-CoA) (EC 1.3.1.44), encoded by k141_6_29.
- NAD+ + Octanoyl-CoA (n-C8:0CoA) <=> H+ + NADH + Trans-Oct-2-enoyl-CoA in the cytosol. Acyl-CoA dehydrogenase (octanoyl-CoA) (EC 1.3.99.3), encoded by k141_6_29.
- ATP + CoA + Tetradecanoate (n-C14:0) => AMP + Diphosphate + Tetradecanoyl-CoA (n-C14:0CoA) in the cytosol. Fatty acid  CoA ligase  tetradecanoate, encoded by k141_13_17 or k141_17_146 or k141_17_302 or k141_24_495 or k141_38_51 or k141_4_10.
- NAD+ + Tetradecanoyl-CoA (n-C14:0CoA) <=> H+ + NADH + Trans-Tetradec-2-enoyl-CoA in the cytosol. Acyl-CoA dehydrogenase (tetradecanoyl-CoA) (EC 1.3.99.3), encoded by k141_6_29.

Subsystem: Fatty Acid Degradation